One subsystem of Model Exported from COBRA Toolbox (emilpaulitz/PCM), a genome-scale metabolic model of an organism or community that the file does not name: 6 reactions and 2 genes.

reaction | equation | compartment | EC | gene rule | PMID
ATP:UDP phosphotransferase | Adenosine 5-triphosphate + Uridine diphosphate => Adenosine 5-diphosphate + Uridine triphosphate | chloroplast | 2.7.4.6 | ATN13_5G62130 | -
ATP:UMP phosphotransferase (reversible) | Adenosine 5-diphosphate + Uridine diphosphate => Adenosine 5-triphosphate + Uridine 5-phosphate | chloroplast | - | ATN13_3G27910 | -
ATP:UMP phosphotransferase | Adenosine 5-triphosphate + Uridine 5-phosphate => Adenosine 5-diphosphate + Uridine diphosphate | chloroplast | - | ATN13_3G27910 | -
ATP:CMP phosphotransferase (reversible) | Adenosine 5-diphosphate + CDP => Adenosine 5-triphosphate + Cytidine 5-monophosphate | chloroplast | - | - | -
ATP:CMP phosphotransferase | Adenosine 5-triphosphate + Cytidine 5-monophosphate => Adenosine 5-diphosphate + CDP | chloroplast | - | - | -
ATP:CDP phosphotransferase | Adenosine 5-triphosphate + CDP => Adenosine 5-diphosphate + Cytidine triphosphate | chloroplast | 2.7.4.6 | ATN13_5G62130 | -

Subsystem: MetaCyc:pyrimidine ribonucleotides interconversion